# Bacterial secretion system - Archaeoglobus fulgidus DSM 4304
KEGG pathway afu03070
Organism: Archaeoglobus fulgidus DSM 4304 (Prokaryotes > Archaea > Methanobacteriota > Archaeoglobus)
The steps and any description are KEGG's general ones. This genome's genes are matched to them by orthology.
Class: Environmental Information Processing > Membrane transport

Gram-negative bacteria secrete a wide range of proteins whose functions include biogenesis of organelles, such as pilli and flagella, nutrient acquisition, virulence, and efflux of drugs and other toxins. Six distinct secretion systems have been shown to mediate protein export through the inner and outer membranes of Gram-negative bacteria. These pathways are highly conserved throughout the Gram-negative bacterial species. In Gram-positive bacteria, secreted proteins are commonly translocated across the single membrane by the Sec pathway or the two-arginine (Tat) pathway.

## Genes
AF_1902: protein translocase, subunit SEC61 alpha (secY) [K03076]
AF_2062: signal recognition particle receptor (dpa) [K03110]
AF_0622: signal recognition particle, subunit SRP54 (srp54) [K03106; EC 3.6.5.4]
AF_2056: conserved hypothetical protein [K03116]
AF_0784: predicted coding region AF_0784 [K03117]
AF_1344: conserved hypothetical transmembrane protein [K03118]
AF_1512: conserved hypothetical protein [K03118]
